P3_G8 (Mvgnu/glyclact): Glycine and Serine Metabolism
Organism: an organism or community that the file does not name
11 reactions and 17 genes.
The model file names no subsystems; reactions are grouped by the subsystem or pathway that their identifiers have in BiGG, VMH, KEGG or MetaCyc, so a group may be only a fragment of its pathway.

1. D-serine dehydrogenase
   NADP+ + D-Serine <=> 2-Aminomalonate semialdehyde + H+ + NADPH  (cytosol)
   Genes: MAJGOJGM_03566

2. L-serine dehydrogenase, EC 1.1.1.276
   NADP+ + L-Serine <=> 2-Aminomalonate semialdehyde + H+ + NADPH  (cytosol)
   Genes: MAJGOJGM_03566

3. Phosphoglycerate dehydrogenase, EC 1.1.1.95
   3-Phospho-D-glycerate + NAD+ => 3-Phosphohydroxypyruvate + H+ + NADH  (cytosol)
   Genes: MAJGOJGM_04629 or MAJGOJGM_05062 or MAJGOJGM_06431

4. Phosphoserine transaminase, EC 2.6.1.52
   3-Phosphohydroxypyruvate + L-Glutamate => 2-Oxoglutarate + O-Phospho-L-serine  (cytosol)
   Genes: MAJGOJGM_02084

5. Phosphoserine phosphatase (L-serine), EC 3.1.3.3
   H2O + O-Phospho-L-serine => Phosphate + L-Serine  (cytosol)
   Genes: MAJGOJGM_03599 and MAJGOJGM_03851 and MAJGOJGM_05019

6. Glycine hydroxymethyltransferase, reversible, EC 2.1.2.1
   L-Serine + 5,6,7,8-Tetrahydrofolate <=> Glycine + H2O + 5,10-Methylenetetrahydrofolate  (cytosol)
   Genes: MAJGOJGM_03390 or MAJGOJGM_05223

7. L-serine deaminase, EC 4.3.1.15, 4.3.1.17, 4.3.1.19
   L-Serine => Ammonium + Pyruvate  (cytosol)
   Genes: MAJGOJGM_01894 or MAJGOJGM_03377 or MAJGOJGM_05454

8. Phospho-L-serine phosphatase (periplasmic), EC 3.1.3.3
   H2O + O-Phospho-L-serine => Phosphate + L-Serine  (periplasm)
   Genes: MAJGOJGM_01883

9. Sarcosine oxidase, EC 1.5.3.1
   H2O + O2 + Sarcosine => Formaldehyde + Glycine + Hydrogen peroxide  (cytosol)
   Genes: MAJGOJGM_03896

10. D-serine deaminase, EC 4.3.1.18
   D-Serine => Ammonium + Pyruvate  (cytosol)
   Genes: MAJGOJGM_05454

11. L-threonine dehydrogenase, EC 1.1.1.103
   NAD+ + L-Threonine => L-2-Amino-3-oxobutanoate + H+ + NADH  (cytosol)
   Genes: MAJGOJGM_01035 or MAJGOJGM_02773

Genes: MAJGOJGM_03566, MAJGOJGM_03390, MAJGOJGM_05223, MAJGOJGM_04629, MAJGOJGM_05062, MAJGOJGM_06431, MAJGOJGM_02084, MAJGOJGM_03599, MAJGOJGM_03851, MAJGOJGM_05019, MAJGOJGM_01883, MAJGOJGM_03896, MAJGOJGM_05454, MAJGOJGM_01894, MAJGOJGM_03377, MAJGOJGM_01035, MAJGOJGM_02773